PWY-8359 in Enterococcus faecalis
Subsystem of KB1 (AGStecher/OMM12-Resource), a genome-scale metabolic model of Enterococcus faecalis. It holds 5 reactions and 2 genes.

1. L-Serine hydro-lyase (adding homocysteine), EC 4.2.1.22, 4.2.1.21
   L-Serine + Homocysteine ⇌ H2O + Cystathionine  (cytosol)
   Genes: QQR12973_1

2. L-Serine hydro-lyase (adding homocysteine), EC 4.2.1.22, 4.2.1.21
   L-Serine + Selenohomocysteine ⇌ H2O + Selenocystathionine  (cytosol)
   Genes: QQR12973_1

3. L-serine hydro-lyase (adding homocysteine; L-cystathionine-forming), EC 4.2.1.22, 4.2.1.21
   L-Serine + Homocysteine ⇌ H2O + (2R)-2-azaniumyl-4-{[(2R)-2-azaniumyl-2-carboxylatoethyl]sulfanyl}butanoate  (cytosol)
   Genes: QQR12973_1

4. L-cysteine hydrogen-sulfide-lyase (adding sulfite; L-cysteate-forming), EC 4.4.1.10
   L-Cysteine + Sulfite → H+ + H2S + L-Cysteate  (cytosol)
   Genes: QQR12640_1

5. L-serine hydro-lyase (adding hydrogen sulfide, L-cysteine-forming), EC 4.2.1.22, 4.2.1.21
   H+ + L-Serine + H2S ⇌ H2O + L-Cysteine  (cytosol)
   Genes: QQR12973_1

Genes: QQR12640_1, QQR12973_1